One subsystem of AGORA2 Escherichia coli B185, a genome-scale metabolic model of Escherichia coli B185, version 2.01: 4 reactions and 6 genes.

- Acetyl-CoA + cortisol ⇌ CoA + Hydrocortisone acetate in the cytosol. Acetyl-CoA:cortisol O-acetyltransferase, encoded by WP_001277565.1.
- 25(S)-trihydroxycoprostanoyl-CoA + NAD+ ⇌ 3a,7a-Dihydroxy-5b-24-oxocholestanoyl-CoA + H+ + NADH in the cytosol. 3alpha,7alpha,24-trihydroxy-5beta-cholestanoyl-CoA oxidoreductase (NAD), encoded by ECDG_RS12115 or ECDG_RS03915.
- 11-deoxycorticosterone ⇌ 20-Hydroxy-3-oxopregn-4-en-21-al in the cytosol. 11-Deoxycorticosterone ketol-isomerase, encoded by WP_000724152.1 or ECDG_RS10030.
- 3beta-hydroxyandrost-5-en-17-one 3-sulfate(1-) + H2O → 3beta-hydroxyandrost-5-en-17-one + H+ + sulfate in the cytosol. Steryl-Sulfatase (EC 3.1.6.2), encoded by ECDG_RS04700.

Genes: WP_001277565.1, ECDG_RS12115, ECDG_RS03915, WP_000724152.1, ECDG_RS10030, ECDG_RS04700

Subsystem: Steroid metabolism